AGORA2 Mycobacterium abscessus 3A 0122 S: Glycine, serine, alanine, and threonine metabolism
Organism: Mycobacterium abscessus 3A 0122 S
18 reactions and 28 genes.
Reactions are grouped by the subsystem they have in other AGORA2 strains.

1. Aminoacetone:Oxygen Oxidoreductase (Deaminating) (Flavin-Containing), EC 1.4.3.21, 1.4.3.4, 1.4.3.6
   ammonioacetone + H2O + O2 → Hydrogen peroxide + methylglyoxal + Ammonium  (cytoplasm)
   Genes: HK02_RS04640
   Rhea 28189; KEGG R02529; MetaNetX MNXR95149

2. aspartate kinase, irreversible
   L-aspartate + ATP → 4-Phospho-L-aspartate + ADP  (cytoplasm)
   Genes: 1001716.3.98.peg

3. aspartate-semialdehyde dehydrogenase, EC 1.2.1.11
   L-Aspartate 4-semialdehyde + NADP+ + phosphate ⇌ 4-Phospho-L-aspartate + H+ + NADPH  (cytoplasm)
   Genes: 1001716.3.99_2.peg
   MetaNetX MNXR832

4. Choline sulfate sulfohydrolase, EC 3.1.6.6
   Choline sulfate + H2O → Choline + H+ + sulfate  (cytoplasm)
   Genes: HK02_RS03355
   MetaNetX MNXR1156

5. choline dehydrogenase, EC 1.1.1.-, 1.1.1.1
   Choline + NAD+ → betaine aldehyde + H+ + NADH  (cytoplasm)
   Genes: HK02_RS06930 or HK02_RS06520 or HK02_RS24910
   Rhea 33054; KEGG R08557; MetaNetX MNXR96697

6. homoserine dehydrogenase (NADH), EC 1.1.1.3
   L-homoserine + NAD+ ⇌ L-Aspartate 4-semialdehyde + H+ + NADH  (cytoplasm)
   Genes: 1001716.3.982.peg
   MetaNetX MNXR3044

7. homoserine dehydrogenase (NADPH), EC 1.1.1.3
   L-homoserine + NADP+ ⇌ L-Aspartate 4-semialdehyde + H+ + NADPH  (cytoplasm)
   Genes: 1001716.3.982.peg
   MetaNetX MNXR3045

8. homoserine kinase, EC 2.7.1.39
   ATP + L-homoserine → ADP + H+ + O-phosphonato-L-homoserine(2-)  (cytoplasm)
   Genes: 1001716.3.984_6.peg
   Rhea 13988; KEGG R01771; MetaNetX MNXR100737

9. Threonine Synthase, EC 4.2.3.1
   H2O + O-phosphonato-L-homoserine(2-) → phosphate + L-threonine  (cytoplasm)
   Genes: 1001716.3.983.peg
   KEGG R01466; MetaNetX MNXR104846

10. L-Threonine Deaminase, EC 4.3.1.19
   L-threonine → 2-Oxobutanoate + Ammonium  (cytoplasm)
   Genes: 1001716.3.2325_1.peg or 1001716.3.750_1.peg
   KEGG R00996; MetaNetX MNXR104714

11. 3-Phospho-D-glycerateNAD+ 2-oxidoreductase, EC 1.1.1.95
   3-Phospho-D-glycerate + NAD+ ⇌ 3-phosphonatooxypyruvate(3-) + H+ + NADH  (cytoplasm)
   Genes: 1001716.3.3004.peg or 1001716.3.4410.peg or 1001716.3.4487.peg
   MetaNetX MNXR4184

12. Phosphoserine Transaminase, EC 2.6.1.52
   3-phosphonatooxypyruvate(3-) + L-glutamate → 2-Oxoglutarate + O-Phospho-L-serine  (cytoplasm)
   Genes: 1001716.3.474_2.peg
   Rhea 14332; KEGG R04173; MetaNetX MNXR103225

13. Phosphoserine Phosphatase (L-Serine), EC 3.1.3.3
   H2O + O-Phospho-L-serine → phosphate + L-serine  (cytoplasm)
   Genes: 1001716.3.191_4.peg or 1001716.3.2046_4.peg or 1001716.3.3094_4.peg or 1001716.3.4068_4.peg
   Rhea 21211; KEGG R00582; MetaNetX MNXR103260

14. Glycine Hydroxymethyltransferase, Reversible, EC 2.1.2.1
   L-serine + 5,6,7,8-Tetrahydrofolate ⇌ Glycine + H2O + 5,10-Methylenetetrahydrofolate  (cytoplasm)
   Genes: 1001716.3.787.peg
   Rhea 15484; KEGG R00945; MetaNetX MNXR100142

15. glycine-cleavage complex, EC 1.4.4.2
   Glycine + H+ + Lipoylprotein → S-Aminomethyldihydrolipoylprotein + CO2  (cytoplasm)
   Genes: HK02_RS15425
   MetaNetX MNXR55549

16. glycine cleavage complex, EC 2.1.2.10
   S-Aminomethyldihydrolipoylprotein + 5,6,7,8-Tetrahydrofolate → Dihydrolipolprotein + 5,10-Methylenetetrahydrofolate + Ammonium  (cytoplasm)
   Genes: HK02_RS15450 and HK02_RS17615
   MetaNetX MNXR82977

17. glycine-cleavage complex, EC 1.8.1.4
   Dihydrolipolprotein + NAD+ → H+ + Lipoylprotein + NADH  (cytoplasm)
   Genes: HK02_RS05025 or HK02_RS09005 or (HK02_RS15450 and HK02_RS15425) or unknown genes and HK02_RS15450)
   MetaNetX MNXR2572

18. sarcosine oxidase, EC 1.5.3.1
   H2O + O2 + Sarcosine → formaldehyde + Glycine + Hydrogen peroxide  (cytoplasm)
   Genes: (HK02_RS27135 or HK02_RS02050) and unknown gene
   MetaNetX MNXR4772

Genes: HK02_RS04640, 1001716.3.99_2.peg, 1001716.3.98.peg, HK02_RS06930, HK02_RS06520, HK02_RS24910, HK02_RS03355, HK02_RS15425, HK02_RS15450, HK02_RS17615, HK02_RS05025, HK02_RS09005, 1001716.3.787.peg, 1001716.3.982.peg, 1001716.3.984_6.peg, 1001716.3.3004.peg, 1001716.3.4410.peg, 1001716.3.4487.peg, 1001716.3.474_2.peg, 1001716.3.191_4.peg, 1001716.3.2046_4.peg, 1001716.3.3094_4.peg, 1001716.3.4068_4.peg, HK02_RS27135, HK02_RS02050, 1001716.3.2325_1.peg, 1001716.3.750_1.peg, 1001716.3.983.peg